Lipopolysaccharide Biosynthesis / Recycling in an organism or community that the file does not name
Subsystem of bc1003 (lanl/metconsin), a genome-scale metabolic model of an organism or community that the file does not name. It holds 10 reactions.
The model file names no subsystems; reactions are grouped by the subsystem or pathway that their identifiers have in BiGG, VMH, KEGG or MetaCyc, so a group may be only a fragment of its pathway.

1. LPS heptose kinase I (LPS core synthesis)
   heptosyl-heptosyl-kdo2-lipidA + ATP → phospho-heptosyl-heptosyl-kdo2-lipidA + 4 H+ + ADP  (cytosol)
   MetaNetX MNXR138511

2. heptosyltransferase III (LPS core synthesis)
   ADP-L-glycero-D-manno-heptose + phospho-heptosyl-heptosyl-kdo2-lipidA → ADP + heptosyl-phospho-heptosyl-heptosyl-kdo2-lipidA  (cytosol)
   MetaNetX MNXR100606

3. LPS heptose kinase II (LPS core synthesis)
   heptosyl-phospho-heptosyl-heptosyl-kdo2-lipidA + ATP → phospho-heptosyl-phospho-heptosyl-heptosyl-kdo2-lipidA + ADP + H+  (cytosol)
   MetaNetX MNXR138512

4. 3-deoxy-D-manno-octulosonic acid transferase III (LPS core biosynthesis)
   phospho-heptosyl-phospho-heptosyl-heptosyl-kdo2-lipidA + CMP-KDO → CMP + H+ + kdo-phospho-heptosyl-phospho-heptosyl-heptosyl-kdo2-lipidA  (cytosol)
   MetaNetX MNXR101686

5. rhamnosyltransferase I (LPS core biosynthesis)
   dTDP-rhamnose + kdo-phospho-heptosyl-phospho-heptosyl-heptosyl-kdo2-lipidA + 4 H+ → inner core oligosaccharide lipid A + dTDP  (cytosol)
   MetaNetX MNXR142340

6. glucosyltransferase I (LPS core synthesis)
   inner core oligosaccharide lipid A + UDP-glucose → glucosyl-inner core oligosaccharide lipid A + 4 H+ + UDP  (cytosol)
   MetaNetX MNXR135833

7. galactosyltransferase I (LPS core synthesis)
   glucosyl-inner core oligosaccharide lipid A + UDP-glucose → galactosyl-glucosyl-inner core oligosaccharide lipid A + UDP  (cytosol)
   MetaNetX MNXR100015

8. glucosyltransferase II (LPS core synthesis)
   galactosyl-glucosyl-inner core oligosaccharide lipid A + UDP-glucose → glucosyl-galactosyl-glucosyl-inner core oligosaccharide lipid A + UDP  (cytosol)
   MetaNetX MNXR100227

9. glucosyltransferase III (LPS core synthesis)
   glucosyl-galactosyl-glucosyl-inner core oligosaccharide lipid A + UDP-glucose → glucosyl-glucosyl-galactosyl-glucosyl-inner core oligosaccharide lipid A + UDP  (cytosol)
   MetaNetX MNXR100228

10. heptosyltransferase IV (LPS core synthesis)
   glucosyl-glucosyl-galactosyl-glucosyl-inner core oligosaccharide lipid A + ADP-L-glycero-D-manno-heptose → core oligosaccharide lipid A + ADP  (cytosol)
   MetaNetX MNXR100607